Path2Models BMID000000141684: Polyketide sugar unit biosynthesis
Organism: Agrobacterium vitis (strain S4 / ATCC BAA-846)
4 reactions and 19 genes.
The model assigns no subsystems; reactions are grouped by the KEGG pathway of their KEGG reaction, so a group may be only a fragment of its pathway. Arrows are two-way because the pipeline did not curate directions.

- H(+) + dTDP-4-dehydro-6-deoxy-L-mannose(2-) + NADPH <=> NADP(+) + dTDP-6-deoxy-beta-L-mannose in the intracellular. dTDP-6-deoxy-L-talose:NADP+ 4-oxidoreductase (EC 1.1.1.133, 1.1.1.134), encoded by Avi_1493 or Avi_1984 or MetaCyc_GH2Y_1131_MONOMER or MetaCyc_GH2Y_1489_MONOMER.
- dTDP-4-dehydro-6-deoxy-L-mannose(2-) <=> dTDP-4-dehydro-6-deoxy-alpha-D-glucose in the intracellular. dTDP-4-dehydro-6-deoxy-D-glucose 3,5-epimerase (EC 5.1.3.13), encoded by Avi_0628 or Avi_1490 or Avi_1988 or MetaCyc_GH2Y_496_MONOMER or MetaCyc_GH2Y_1129_MONOMER or MetaCyc_GH2Y_1491_MONOMER.
- H2O + dTDP-4-dehydro-6-deoxy-alpha-D-glucose <=> dTDP-alpha-D-glucose in the intracellular. dTDPglucose 4,6-hydro-lyase (EC 4.2.1.46), encoded by Avi_1491 or Avi_1505 or Avi_1986 or MetaCyc_GH2Y_1130_MONOMER or MetaCyc_GH2Y_1140_MONOMER or MetaCyc_GH2Y_1490_MONOMER.
- H(+) + diphosphate(3-) + dTDP-alpha-D-glucose <=> H(+) + dTTP(3-) + alpha-D-glucose 1-phosphate(2-) in the intracellular. dTTP:alpha-D-glucose-1-phosphate thymidylyltransferase (EC 2.7.7.24, 2.7.7.33), encoded by Avi_1494 or MetaCyc_GH2Y_1132_MONOMER or MetaCyc_GH2Y_1488_MONOMER.